One subsystem of KBase model GCF_000225345.1, a genome-scale metabolic model of Roseburia hominis A2-183: 9 reactions and 13 genes.
The model file names no subsystems; reactions are grouped by the subsystem or pathway that their identifiers have in BiGG, VMH, KEGG or MetaCyc, so a group may be only a fragment of its pathway.

1. ATP:D-tagatose-6-phosphate 1-phosphotransferase, EC 2.7.1.11, 2.7.1.144, 2.7.1.56
   ATP + D-Tagatose 6-phosphate <-> ADP + H+ + D-Tagatose 1,6-biphosphate  (cytosol)
   Genes: pfkB or (RHOM_RS04645 and pfkA and RHOM_RS13970)

2. UDPglucose 4-epimerase, EC 5.1.3.2
   UDP-glucose <-> UDP-galactose  (cytosol)
   Genes: RHOM_RS08585 and RHOM_RS11905 and RHOM_RS11975 and galE

3. UDP-D-galactopyranose furanomutase, EC 5.4.99.9
   UDP-galactose <-> UDP-D-galacto-1,4-furanose  (cytosol)
   Genes: glf

4. UTP:alpha-D-galactose-1-phosphate uridylyltransferase, EC 2.7.7.10
   UTP + D-Galactose 1-phosphate <-> PPi + UDP-galactose  (cytosol)
   Genes: galT

5. a-galactosidase (stachyose), EC 3.2.1.22
   H2O + Stachyose -> Galactose + Melitose  (cytosol)
   Genes: RHOM_RS11175 and RHOM_RS06295

6. melibiose galactohydrolase, EC 3.2.1.22
   H2O + Melibiose <-> D-Glucose + Galactose  (cytosol)
   Genes: RHOM_RS11175 and RHOM_RS06295

7. ATP:D-galactose 1-phosphotransferase, EC 2.7.1.6
   ATP + Galactose <-> ADP + H+ + D-Galactose 1-phosphate  (cytosol)
   Genes: RHOM_RS10640

8. Raffinose galactohydrolase, EC 3.2.1.22
   H2O + Melitose -> Sucrose + Galactose  (cytosol)
   Genes: RHOM_RS11175 and RHOM_RS06295

9. rxn03838, EC 3.2.1.22
   H2O + Manninotriose -> Galactose + Melibiose  (cytosol)
   Genes: RHOM_RS11175 and RHOM_RS06295

Subsystem: Galactose metabolism